Cardiolipin Biosynthesis CL(20:3(11Z,14Z,17Z)/18:2(9Z,12Z)/14:0/18:1(9Z)) (SMP0324624)

Organism: Mus musculus
Category: Metabolite Pathway / Metabolic

Description:
Cardiolipin (CL) is an important component of the inner mitochondrial membrane where it constitutes about 20% of the total lipid composition. It is essential for the optimal function of numerous enzymes that are involved in mitochondrial energy metabolism (Wikipedia). Cardiolipin biosynthesis occurs mainly in the mitochondria, but there also exists an alternative synthesis route for CDP-diacylglycerol that takes place in the endoplasmic reticulum. This second route may supplement this pathway. All membrane-localized enzymes are coloured dark green in the image. First, dihydroxyacetone phosphate (or glycerone phosphate) from glycolysis is used by the cytosolic enzyme glycerol-3-phosphate dehydrogenase [NAD(+)] to synthesize sn-glycerol 3-phosphate. Second, the mitochondrial outer membrane enzyme glycerol-3-phosphate acyltransferase esterifies an acyl-group to the sn-1 position of sn-glycerol 3-phosphate to form 1-acyl-sn-glycerol 3-phosphate (lysophosphatidic acid or LPA). Third, the enzyme 1-acyl-sn-glycerol-3-phosphate acyltransferase converts LPA into phosphatidic acid (PA or 1,2-diacyl-sn-glycerol 3-phosphate) by esterifying an acyl-group to the sn-2 position of the glycerol backbone. PA is then transferred to the inner mitochondrial membrane to continue cardiolipin synthesis. Fourth, magnesium-dependent phosphatidate cytidylyltransferase catalyzes the conversion of PA into CDP-diacylglycerol. Fifth, CDP-diacylglycerol--glycerol-3-phosphate 3-phosphatidyltransferase synthesizes phosphatidylglycerophosphate (PGP). Sixth, phosphatidylglycerophosphatase and protein-tyrosine phosphatase dephosphorylates PGP to form phosphatidylglycerol (PG). Last, cardiolipin synthase catalyzes the synthesis of cardiolipin by transferring a phosphatidyl group from a second CDP-diacylglycerol to PG. It requires a divalent metal cation cofactor.

References:
PMID 3027100, PMID 3755721, PMID 3015943, PMID 1721057, PMID 16682971, PMID 16141072